Sphingolipid metabolism in Arabidopsis thaliana
Subsystem of Arabidopsis (sysbiolux/ISB705MetabolicNetworkModeling), a genome-scale metabolic model of Arabidopsis thaliana. It holds 12 reactions and 79 genes.
The model file names no subsystems; reactions are grouped by the subsystem or pathway that their identifiers have in BiGG, VMH, KEGG or MetaCyc, so a group may be only a fragment of its pathway.

reaction | equation | compartment | EC | gene rule | PMID
Palmitoyl-CoA:L-serine C-palmitoyltransferase (decarboxylating) | H+ + L-Serine + Palmitoyl-CoA → CoA + CO2 + 3-Dehydrosphinganine | cytoplasm | - | (SPT1 and AT3G48790) or LCB2 | -
Sphinganine:NADP+ 3-oxidoreductase | H+ + NADPH + 3-Dehydrosphinganine → NADP+ + Sphinganine | cytoplasm | - | - | -
N-acylsphingosine amidohydrolase | Fatty acid + Sphinganine → H2O + Dihydroceramide | cytoplasm | - | - | -
Myrtenol dehydrogenase | Oxygen + Dihydroceramide + Hydrogen-donor → 2 H2O + N-Acylsphingosine + Hydrogen-acceptor | cytoplasm | - | (CYP78A8 or CYP86A4 or CYP77B1 or CYP71A18 or CYP71B28 or CYP71B29 or CYP78A5 or CYP71A12 or CYP90D1 or CYP71B16 or CYP71B17 or CYP71B19 or CYP71B21 or CYP71B22 or CYP71B23 or CYP71B3 or CYP71B24 or CYP71B25 or CYP71B4 or CYP71B26 or CYP71B34 or CYP71B35 or CYP71B36 or PAD3 or BR6OX2 or CYP71B38 or CYP76G1 or CYP71B5 or CYP71B30P or CYP71B31 or CYP94D2 or CYP71A19 or CYP71A20 or CYP705A2 or CYP705A3 or CYP82C4 or CYP81H1 or CYP81D5 or CYP81D4 or CYP81D3 or CYP81D2 or CYP81D8 or CYP81F3 or CYP81F4 or CYP91A2 or CYP77A9 or CYP77A4 or CPD or CYP78A7 or CYP86B1 or CYP71A15 or CYP71A14 or CYP71B11 or CYP71B12 or CYP71B13 or CYP71B14 or CYP81D1 or BR6OX1 or CYP71A16 or CYP96A4 or CYP81F2 or CYP71B10 or CYP86A1) or LYC or BT2 or DES-1-LIKE or FAH1 or ROT3 or CYP84A4 or BR6OX1 or LUT2 | -
3-sn-phosphatidate phosphohydrolase | H2O + Sphinganine 1-phosphate ⇌ Orthophosphate + Sphinganine | cytoplasm | - | AT1G28090 | -
ATP:ceramide 1-phosphotransferase | 2 H+ + ADP + Ceramide 1-phosphate → ATP + N-Acylsphingosine | cytoplasm | - | - | -
Sphinganine-1-phosphate pamlmitaldehyde-lyase | Sphinganine 1-phosphate → Ethanolamine phosphate + Hexadecanal | cytoplasm | - | DPL1 | -
Digalactosylceramide galactohydrolase | H2O + Digalactosylceramide → D-Galactose + Galactosylceramide | cytoplasm | - | AT3G56310 | -
sphingosine-1-phosphate palmitaldehyde-lyase | Sphingosine 1-phosphate → Ethanolamine phosphate + Hexadecenal | cytoplasm | - | DPL1 | -
3-sn-phosphatidate phosphohydrolase | H2O + Sphingosine 1-phosphate ⇌ Orthophosphate + Sphingosine | cytoplasm | - | AT1G28090 | -
5alpha-Cholest-7-en-3beta-ol delta7-delta8-isomerase | UDP-D-galactose + Glucosylceramide ⇌ H+ + UDP + beta-D-Galactosyl-1,4-beta-D-glucosylceramide | cytoplasm | - | CALS1 | -
beta-D-Galactosyl-1,4-beta-D-glucosylceramide galactohydrolase | H2O + beta-D-Galactosyl-1,4-beta-D-glucosylceramide → D-Galactose + Glucosylceramide | cytoplasm | - | BGAL2 or AT3G54440 | -